One subsystem of filtered-Reactions.tbl (DriesClose/Validation-PaRMMoSaHN), a genome-scale metabolic model of an organism or community that the file does not name: 3 reactions and 2 genes.

- 4 H2O + 4 ATP + 4 L-Glutamine + Adenosyl cobyrinate diamide -> 4 H+ + 4 ADP + 4 Phosphate + 4 L-Glutamate + Adenosylcobyric acid in the cytosol. adenosylcobyric acid synthase (glutamine-hydrolysing) (EC 6.3.5.10), encoded by OCPOBL_05695.
- ATP + Adenosylcobyric acid + (R)-1-Aminopropan-2-yl phosphate -> H+ + ADP + Phosphate + Adenosyl cobinamide phosphate in the cytosol. adenosylcobyric acid:(R)-1-aminopropan-2-yl phosphate ligase (EC 6.3.1.10), encoded by OCPOBL_05685. KEGG R06529; MetaNetX MNXR95439.
- ATP + 1-Aminopropan-2-ol + Adenosylcobyric acid -> H+ + ADP + Phosphate + Adenosyl cobinamide in the cytosol. adenosylcobyric acid:(R)-1-aminopropan-2-ol ligase (ADP-forming) (EC 6.3.1.10), encoded by OCPOBL_05685. KEGG R07302; MetaNetX MNXR95438.

Subsystem: adenosylcobinamide-GDP biosynthesis from cobyrinate a,c-diamide